# Biosynthesis of secondary metabolites - Arachis ipaensis (part 5 of 6)
KEGG pathway aip01110
Organism: Arachis ipaensis (Eukaryotes > Plants > Eudicots > Pea family)
The steps and any description are KEGG's general ones. This genome's genes are matched to them by orthology.

Further reactions:
Phosphatidate <=> 1-Acyl-sn-glycerol 3-phosphate. Phosphatidate + CoA <=> 1-Acyl-sn-glycerol 3-phosphate + Acyl-CoA (R02241, EC 2.3.1.51). Catalysed by 1-acyl-sn-glycerol-3-phosphate acyltransferase: 107613393, 107623263; lysocardiolipin and lysophospholipid acyltransferase: LPAT4 (107605728), LPAT5 (107628921); lysophospholipid acyltransferase: 107618163, 107642965; lysophosphatidic acid acyltransferase / lysophosphatidylinositol acyltransferase: 107613324, 107625461, LPAT2 (107645453); TAG lipase / steryl ester hydrolase / phospholipase A2 / LPA acyltransferase: 107625403, 107645532.
Phosphatidylcholine <=> 1,2-Diacyl-sn-glycerol. Phosphatidylcholine + H2O <=> 1,2-Diacyl-sn-glycerol + Choline phosphate (R01312, EC 3.1.4.3). Catalysed by phospholipase C: NPC1 (107607629), NPC6 (107613781), 107617456, 107619467, NPC2 (107638361).
1,2-Diacyl-sn-glycerol <=> Phosphatidate. ATP + 1,2-Diacyl-sn-glycerol <=> ADP + Phosphatidate (R02240, EC 2.7.1.107). Catalysed by diacylglycerol kinase (ATP): 107612876, DGK2 (107630910), 107632782, 107634255, DGK1 (107634309), 107634326, DGK4 (107641928).
Links 1,2-Diacyl-sn-glycerol and Triacylglycerol. Phospholipid + 1,2-Diacyl-sn-glycerol <=> Lysophospholipid + Triacylglycerol (R05333, EC 2.3.1.158). Catalysed by phospholipid:diacylglycerol acyltransferase: 107618017, 107634440, 107643486.
Links Triacylglycerol and 1,2-Diacyl-sn-glycerol. Triacylglycerol + CoA <=> 1,2-Diacyl-sn-glycerol + Acyl-CoA (R02251, EC 2.3.1.20). Catalysed by diacylglycerol O-acyltransferase 1: 107630508, TAG1 (107643251); diacylglycerol O-acyltransferase 2, plant: 107619863, 107622646, 107636783, 107641624; diacylglycerol O-acyltransferase 3, plant: 107624906, 107624994, 107635606; diacylglycerol/phytol O-acyltransferase: 107604836, PES1 (107645851).
Links 1,2-Diacyl-sn-glycerol and Sulfoquinovosyldiacylglycerol. UDP-6-sulfoquinovose + 1,2-Diacyl-sn-glycerol <=> Sulfoquinovosyldiacylglycerol + UDP (R06867). Catalysed by sulfoquinovosyltransferase: SQD2 (107625719), 107639488.
Phosphatidylcholine <=> (9Z,12Z,15Z)-Octadecatrienoic acid. Phosphatidylcholine + H2O <=> 1-Acyl-sn-glycero-3-phosphocholine + (9Z,12Z,15Z)-Octadecatrienoic acid (R07859, EC 3.1.1.4). Catalysed by secretory phospholipase A2: PLA2-ALPHA (107644492); TAG lipase / steryl ester hydrolase / phospholipase A2 / LPA acyltransferase: 107625403, 107645532.
Phosphatidylcholine <=> (9Z,12Z,15Z)-Octadecatrienoic acid. Phosphatidylcholine + H2O <=> 2-Acyl-sn-glycero-3-phosphocholine + (9Z,12Z,15Z)-Octadecatrienoic acid (R07860, EC 3.1.1.32). Catalysed by phospholipase A1: 107617050, 107637224, 107637225, 107637230; phospholipase A1: LCAT3 (107635175), 107639285.
Phosphatidylethanolamine <=> 1,2-Diacyl-sn-glycerol. Phosphatidylethanolamine + H2O <=> 1,2-Diacyl-sn-glycerol + Ethanolamine phosphate (R02052, EC 3.1.4.3, 3.1.4.62). Catalysed by phospholipase C: NPC1, NPC6, 107617456, 107619467, NPC2; ceramide phosphoethanolamine synthase / phosphatidylethanolamine phospholipase C: 107625649.
Phosphatidyl-N-methylethanolamine <=> Phosphatidyl-N-dimethylethanolamine. S-Adenosyl-L-methionine + Phosphatidyl-N-methylethanolamine <=> S-Adenosyl-L-homocysteine + Phosphatidyl-N-dimethylethanolamine (R03424, EC 2.1.1.71). Catalysed by phosphatidyl-N-methylethanolamine N-methyltransferase: PLMT (107618472).
Phosphatidyl-N-dimethylethanolamine <=> Phosphatidylcholine. S-Adenosyl-L-methionine + Phosphatidyl-N-dimethylethanolamine <=> S-Adenosyl-L-homocysteine + Phosphatidylcholine (R01320, EC 2.1.1.71). Catalysed by phosphatidyl-N-methylethanolamine N-methyltransferase: PLMT.
Phosphatidylethanolamine <=> 1,2-Diacyl-sn-glycerol. CDP-ethanolamine + 1,2-Diacyl-sn-glycerol <=> CMP + Phosphatidylethanolamine (R02057, EC 2.7.8.1). Catalysed by ethanolaminephosphotransferase: 107628107, 107643759.
Phosphatidylserine <=> Phosphatidylethanolamine. Phosphatidylethanolamine + L-Serine <=> Phosphatidylserine + Ethanolamine (R07376, EC 2.7.8.29). Catalysed by phosphatidylserine synthase 2: PSS1 (107618369).
ADP <=> ATP. ATP + NDP <=> ADP + Nucleoside triphosphate (R00331, EC 2.7.4.6). Catalysed by nucleoside-diphosphate kinase: 107611277, NDPK1 (107618504), 107630707, NDPK2 (107631390), 107643122.
L-Ornithine <=> L-Glutamate 5-semialdehyde. L-Ornithine + 2-Oxoglutarate <=> L-Glutamate 5-semialdehyde + L-Glutamate (R00667, EC 2.6.1.13). Catalysed by ornithine--oxo-acid transaminase: DELTA-OAT (107632049), 107636542, 107640779.
L-Glutamate 5-semialdehyde <=> L-Glutamyl 5-phosphate. L-Glutamate 5-semialdehyde + Orthophosphate + NADP+ <=> L-Glutamyl 5-phosphate + NADPH + H+ (R03313, EC 1.2.1.41). Catalysed by delta-1-pyrroline-5-carboxylate synthetase: 107625609, 107631303, 107639408.
N-Acetyl-L-glutamate 5-semialdehyde <=> N-Acetyl-L-glutamate 5-phosphate. N-Acetyl-L-glutamate 5-semialdehyde + Orthophosphate + NADP+ <=> N-Acetyl-L-glutamate 5-phosphate + NADPH + H+ (R03443, EC 1.2.1.38). Catalysed by N-acetyl-gamma-glutamyl-phosphate reductase: 107622801.
L-Ornithine <=> Putrescine. L-Ornithine <=> Putrescine + CO2 (R00670, EC 4.1.1.17). Catalysed by ornithine decarboxylase: 107608039, 107634464.
N-Methylputrescine <=> 1-Methylpyrrolinium. N-Methylputrescine + Oxygen + H+ <=> 1-Methylpyrrolinium + Hydrogen peroxide + Ammonia (R04027, EC 1.4.3.21). Catalysed by primary-amine oxidase: 107613021, 107618244, 107618246, AO1, 107629396, 107629880, 107637855, 107639382, 107643313.
S-Adenosylmethioninamine + Putrescine <=> Spermidine. S-Adenosylmethioninamine + Putrescine <=> 5'-Methylthioadenosine + Spermidine (R01920, EC 2.5.1.16). Catalysed by spermidine synthase: SPDS3 (107605938), 107631462, 107642026, 107643373.
sn-Glycerol 3-phosphate <=> Glycerone phosphate. sn-Glycerol 3-phosphate + NAD+ <=> Glycerone phosphate + NADH + H+ (R00842, EC 1.1.1.8). Catalysed by glycerol-3-phosphate dehydrogenase (NAD+): GLY1 (107609970), 107619022, 107625422, 107629654, GPDHC1 (107645508), 107647463.
sn-Glycerol 3-phosphate <=> Glycerone phosphate. sn-Glycerol 3-phosphate + FAD <=> Glycerone phosphate + FADH2 (R00848, EC 1.1.5.3). Catalysed by glycerol-3-phosphate dehydrogenase: 107618897, 107625358.
sn-Glycerol 3-phosphate <=> 1-Acyl-sn-glycerol 3-phosphate. sn-Glycerol 3-phosphate + Acyl-CoA <=> 1-Acyl-sn-glycerol 3-phosphate + CoA (R00851, EC 2.3.1.15). Catalysed by glycerol-3-phosphate O-acyltransferase 3/4: 107639126; glycerol-3-phosphate acyltransferase: GPAT1 (107606495), 107608070, 107610126, 107616609, 107621488, 107625724, 107631282, 107639487, 107648044.
sn-Glycerol 3-phosphate <=> 2-Acyl-sn-glycerol 3-phosphate. sn-Glycerol 3-phosphate + Acyl-CoA <=> 2-Acyl-sn-glycerol 3-phosphate + CoA (R06872, EC 2.3.1.198). Catalysed by glycerol-3-phosphate acyltransferase: GPAT1, 107608070, 107610126, 107616609, 107621488, 107625724, 107631282, 107639487, 107648044.
D-Ribulose 5-phosphate <=> D-Xylulose 5-phosphate (R01529, EC 5.1.3.1). Catalysed by ribulose-phosphate 3-epimerase: 107623423, RPE (107633030), 107648420.
4-Hydroxy-3-polyprenylbenzoate <=> 3,4-Dihydroxy-5-polyprenylbenzoate. 4-Hydroxy-3-polyprenylbenzoate + 2 Reduced [2Fe-2S] ferredoxin + Oxygen + 2 H+ <=> 3,4-Dihydroxy-5-polyprenylbenzoate + 2 Oxidized [2Fe-2S] ferredoxin + H2O (R08770, EC 1.14.15.45). Catalysed by 4-hydroxy-3-polyprenylbenzoate 5-hydroxylase / 2-methoxy-6-polyprenylphenol 4-hydroxylase: 107639529, 107639614.
3,4-Dihydroxy-5-polyprenylbenzoate <=> 3-Methoxy-4-hydroxy-5-polyprenylbenzoate. 3,4-Dihydroxy-5-polyprenylbenzoate + S-Adenosyl-L-methionine <=> 3-Methoxy-4-hydroxy-5-polyprenylbenzoate + S-Adenosyl-L-homocysteine (R08771, EC 2.1.1.114). Catalysed by polyprenyldihydroxybenzoate methyltransferase / 3-demethylubiquinol 3-O-methyltransferase: COQ3 (107608552).
3-Methoxy-4-hydroxy-5-polyprenylbenzoate <=> 2-Polyprenyl-6-methoxyphenol. 3-Methoxy-4-hydroxy-5-polyprenylbenzoate <=> 2-Polyprenyl-6-methoxyphenol + CO2 (R08772, EC 4.1.1.130). Catalysed by 4-hydroxy-3-methoxy-5-polyprenylbenzoate decarboxylase: 107622544.
2-Polyprenyl-6-methoxyphenol <=> 2-Polyprenyl-6-methoxy-1,4-benzoquinone. 2-Polyprenyl-6-methoxyphenol + Oxygen <=> 2-Polyprenyl-6-methoxy-1,4-benzoquinone + H2O (R08773, EC 1.14.13.-). Catalysed by 4-hydroxy-3-polyprenylbenzoate 5-hydroxylase / 2-methoxy-6-polyprenylphenol 4-hydroxylase: 107639529, 107639614.
2-Polyprenyl-6-methoxy-1,4-benzoquinone <=> 2-Polyprenyl-3-methyl-6-methoxy-1,4-benzoquinone. 2-Polyprenyl-6-methoxy-1,4-benzoquinone + S-Adenosyl-L-methionine <=> 2-Polyprenyl-3-methyl-6-methoxy-1,4-benzoquinone + S-Adenosyl-L-homocysteine (R08774). Catalysed by 2-methoxy-6-polyprenyl-1,4-benzoquinol methylase: 107618882.
2-Polyprenyl-3-methyl-5-hydroxy-6-methoxy-1,4-benzoquinone <=> Ubiquinone. 2-Polyprenyl-3-methyl-5-hydroxy-6-methoxy-1,4-benzoquinone + S-Adenosyl-L-methionine <=> Ubiquinone + S-Adenosyl-L-homocysteine (R08781, EC 2.1.1.64). Catalysed by polyprenyldihydroxybenzoate methyltransferase / 3-demethylubiquinol 3-O-methyltransferase: COQ3.
Indolylmethylthiohydroximate <=> Indolylmethyl-desulfoglucosinolate. Indolylmethylthiohydroximate + UDP-glucose <=> Indolylmethyl-desulfoglucosinolate + UDP (R08164, EC 2.4.1.195). Catalysed by N-hydroxythioamide S-beta-glucosyltransferase: 107643497, 107643933.
D-Fructose 6-phosphate <=> D-Fructose 1,6-bisphosphate. ATP + D-Fructose 6-phosphate <=> ADP + D-Fructose 1,6-bisphosphate (R00756, EC 2.7.1.11). Catalysed by 6-phosphofructokinase 1: 107606278, 107612829, 107619161, 107631358, 107634354, PFK2 (107637084), 107639897, 107644457.
D-Fructose 1,6-bisphosphate <=> Glycerone phosphate + D-Glyceraldehyde 3-phosphate (R01068, EC 4.1.2.13). Catalysed by fructose-bisphosphate aldolase, class I: 107608810, 107609010, PDE345 (107618019), 107626411, 107628840, 107632273, 107648790.
D-Glyceraldehyde 3-phosphate <=> Glycerone phosphate (R01015, EC 5.3.1.1). Catalysed by triosephosphate isomerase (TIM): TPI (107613319), TIM (107648733).
D-Glyceraldehyde 3-phosphate <=> 3-Phospho-D-glyceroyl phosphate. D-Glyceraldehyde 3-phosphate + Orthophosphate + NAD+ <=> 3-Phospho-D-glyceroyl phosphate + NADH + H+ (R01061, EC 1.2.1.12). Catalysed by glyceraldehyde 3-phosphate dehydrogenase (phosphorylating): 107605051, 107612720, 107613144, 107623188.
D-Glyceraldehyde 3-phosphate + D-Fructose 6-phosphate <=> D-Erythrose 4-phosphate + D-Xylulose 5-phosphate. D-Fructose 6-phosphate + D-Glyceraldehyde 3-phosphate <=> D-Erythrose 4-phosphate + D-Xylulose 5-phosphate (R01067, EC 2.2.1.1). Catalysed by transketolase: 107617710, 107625942.
D-Glyceraldehyde 3-phosphate + Sedoheptulose 7-phosphate <=> D-Xylulose 5-phosphate + D-Ribose 5-phosphate. Sedoheptulose 7-phosphate + D-Glyceraldehyde 3-phosphate <=> D-Ribose 5-phosphate + D-Xylulose 5-phosphate (R01641, EC 2.2.1.1). Catalysed by transketolase: 107617710, 107625942.
D-Ribose 5-phosphate <=> 5-Phospho-alpha-D-ribose 1-diphosphate. ATP + D-Ribose 5-phosphate <=> AMP + 5-Phospho-alpha-D-ribose 1-diphosphate (R01049, EC 2.7.6.1). Catalysed by ribose-phosphate pyrophosphokinase: 107618622, 107642636.
D-Ribose 5-phosphate <=> D-Ribulose 5-phosphate (R01056, EC 5.3.1.6). Catalysed by ribose 5-phosphate isomerase A: RPI2 (107618948), 107624642, 107633860, 107638932.
D-Glyceraldehyde 3-phosphate + Sedoheptulose 7-phosphate <=> D-Erythrose 4-phosphate + D-Fructose 6-phosphate. Sedoheptulose 7-phosphate + D-Glyceraldehyde 3-phosphate <=> D-Erythrose 4-phosphate + D-Fructose 6-phosphate (R08575, EC 2.2.1.2). Catalysed by transaldolase: 107630025, TRA2 (107635753).
D-Fructose 6-phosphate <=> D-Fructose 1,6-bisphosphate. D-Fructose 1,6-bisphosphate + H2O <=> D-Fructose 6-phosphate + Orthophosphate (R00762, EC 3.1.3.11). Catalysed by fructose-1,6-bisphosphatase I: 107619066, 107621889, 107631061, 107636317, HCEF1 (107639448), FBP (107644932).
D-Fructose 6-phosphate <=> D-Fructose 1,6-bisphosphate. Diphosphate + D-Fructose 6-phosphate <=> Orthophosphate + D-Fructose 1,6-bisphosphate (R00764, EC 2.7.1.90). Catalysed by diphosphate-dependent phosphofructokinase: 107622752, 107636505, 107638660.
2-Oxoadipate <=> Glutaryl-CoA. 2-Oxoadipate + CoA + NAD+ <=> Glutaryl-CoA + CO2 + NADH + H+ (R01933, EC 1.2.1.-). Catalysed by dihydrolipoyl dehydrogenase: LPD1, MTLPD2; 2-oxoglutarate dehydrogenase E2 component (dihydrolipoamide succinyltransferase): 107608755, 107638634, 107646218.
L-2-Aminoadipate 6-semialdehyde <=> N6-(L-1,3-Dicarboxypropyl)-L-lysine. N6-(L-1,3-Dicarboxypropyl)-L-lysine + NAD+ + H2O <=> L-Glutamate + L-2-Aminoadipate 6-semialdehyde + NADH + H+ (R02313, EC 1.5.1.9). Catalysed by alpha-aminoadipic semialdehyde synthase: 107638430.
N6-(L-1,3-Dicarboxypropyl)-L-lysine <=> L-Lysine. N6-(L-1,3-Dicarboxypropyl)-L-lysine + NADP+ + H2O <=> L-Lysine + 2-Oxoglutarate + NADPH + H+ (R00716, EC 1.5.1.8). Catalysed by alpha-aminoadipic semialdehyde synthase: 107638430.
L-2-Aminoadipate <=> L-2-Aminoadipate 6-semialdehyde. L-2-Aminoadipate 6-semialdehyde + NAD+ + H2O <=> L-2-Aminoadipate + NADH + H+ (R03102, EC 1.2.1.31). Catalysed by aldehyde dehydrogenase family 7 member A1: ALDH7B4.
L-2-Aminoadipate <=> L-2-Aminoadipate 6-semialdehyde. L-2-Aminoadipate 6-semialdehyde + NADP+ + H2O <=> L-2-Aminoadipate + NADPH + H+ (R03103, EC 1.2.1.31). Catalysed by aldehyde dehydrogenase family 7 member A1: ALDH7B4.
Indole <=> L-Tryptophan. L-Serine + Indole <=> L-Tryptophan + H2O (R00674, EC 4.2.1.20). Catalysed by tryptophan synthase alpha chain: TSA1; tryptophan synthase beta chain: 107632243, 107643273, 107646430; tryptophan synthase beta chain: TSBTYPE2.
S-Adenosyl-L-methionine <=> S-Adenosylmethioninamine. S-Adenosyl-L-methionine + H+ <=> S-Adenosylmethioninamine + CO2 (R00178, EC 4.1.1.50). Catalysed by S-adenosylmethionine decarboxylase: 107616931, 107619953, 107628554, 107635512, 107637524, 107643762.
Gibberellin A9 <=> Gibberellin A51. Gibberellin A9 + 2-Oxoglutarate + Oxygen <=> Gibberellin A51 + Succinate + CO2 (R06337, EC 1.14.11.13). Catalysed by gibberellin 2beta-dioxygenase: 107608171, 107612379, 107613384, GA2OX6 (107619582), 107627901, 107630052, 107632248, ATGA2OX3 (107633848), 107637588, 107638551, 107639441, 107641750, 107646591.
Gibberellin A51 <=> Gibberellin A51-catabolite (R06343, EC 1.14.11.13). Catalysed by gibberellin 2beta-dioxygenase: 107608171, 107612379, 107613384, GA2OX6, 107627901, 107630052, 107632248, ATGA2OX3, 107637588, 107638551, 107639441, 107641750, 107646591.
L-Arginine <=> Urea + L-Ornithine. L-Arginine + H2O <=> L-Ornithine + Urea (R00551, EC 3.5.3.1). Catalysed by arginase: 107625931, 107625932.
L-Arginine <=> Agmatine. L-Arginine <=> Agmatine + CO2 (R00566, EC 4.1.1.19). Catalysed by arginine decarboxylase: 107608339, ADC2 (107628834).
Agmatine <=> N-Carbamoylputrescine. Agmatine + H2O <=> N-Carbamoylputrescine + Ammonia (R01416, EC 3.5.3.12). Catalysed by agmatine deiminase: 107635042.
Isocitrate <=> 2-Oxoglutarate. Isocitrate + NAD+ <=> 2-Oxoglutarate + CO2 + NADH + H+ (R00709, EC 1.1.1.41). Catalysed by isocitrate dehydrogenase (NAD+): 107608876, 107612601, 107615988, 107622140, 107626488, 107642519.
Isocitrate <=> Oxalosuccinate. Isocitrate + NADP+ <=> Oxalosuccinate + NADPH + H+ (R01899, EC 1.1.1.42). Catalysed by isocitrate dehydrogenase: 107608718, 107613515, 107644530.
Oxalosuccinate <=> 2-Oxoglutarate. Oxalosuccinate <=> 2-Oxoglutarate + CO2 (R00268, EC 1.1.1.42). Catalysed by isocitrate dehydrogenase: 107608718, 107613515, 107644530.
(S)-Malate <=> Fumarate. (S)-Malate <=> Fumarate + H2O (R01082, EC 4.2.1.2). Catalysed by fumarate hydratase, class II: FUM1 (107628295).
D-Glucose 1-phosphate <=> ADP-glucose. ADP-glucose + H2O <=> AMP + D-Glucose 1-phosphate (R00951, EC 3.6.1.21). Catalysed by ADP-sugar diphosphatase: 107611869, 107627251, 107630418.
D-Glucose 1-phosphate <=> alpha-D-Glucose 6-phosphate (R00959, EC 5.4.2.2). Catalysed by phosphoglucomutase: 107617523, 107643898.
alpha-D-Glucose 6-phosphate <=> beta-D-Glucose 6-phosphate (R02739, EC 5.1.3.15, 5.3.1.9). Catalysed by glucose-6-phosphate 1-epimerase: 107626694, 107636311, 107638371, 107642621, 107642891, 107643110, 107644548; glucose-6-phosphate isomerase: PGI1 (107606199), 107622735.
beta-D-Glucose 6-phosphate <=> D-Glucono-1,5-lactone 6-phosphate. beta-D-Glucose 6-phosphate + NADP+ <=> D-Glucono-1,5-lactone 6-phosphate + NADPH + H+ (R02736, EC 1.1.1.363, 1.1.1.49). Catalysed by glucose-6-phosphate 1-dehydrogenase: 107610522, 107619192, 107622573, 107624784, 107631059, 107635626, G6PD4 (107645966), 110269157.
D-Glucono-1,5-lactone 6-phosphate <=> 6-Phospho-D-gluconate. D-Glucono-1,5-lactone 6-phosphate + H2O <=> 6-Phospho-D-gluconate (R02035, EC 3.1.1.31). Catalysed by 6-phosphogluconolactonase: 107605851, 107605852, 107617294, 107635118, PGL1 (107643696).
6-Phospho-D-gluconate <=> D-Ribulose 5-phosphate. 6-Phospho-D-gluconate + NADP+ <=> D-Ribulose 5-phosphate + CO2 + NADPH + H+ (R01528, EC 1.1.1.44). Catalysed by 6-phosphogluconate dehydrogenase: 107622388, 107635502, 107639073.
6-Phospho-D-gluconate <=> D-Ribulose 5-phosphate. 6-Phospho-D-gluconate + NAD+ <=> D-Ribulose 5-phosphate + CO2 + NADH + H+ (R10221, EC 1.1.1.343). Catalysed by 6-phosphogluconate dehydrogenase: 107622388, 107635502, 107639073.
beta-D-Glucose 6-phosphate <=> D-Glucono-1,5-lactone 6-phosphate. beta-D-Glucose 6-phosphate + NAD+ <=> D-Glucono-1,5-lactone 6-phosphate + NADH + H+ (R10907, EC 1.1.1.363). Catalysed by glucose-6-phosphate 1-dehydrogenase: 107610522, 107619192, 107622573, 107624784, 107631059, 107635626, G6PD4, 110269157.
alpha-D-Glucose 6-phosphate <=> beta-D-Fructose 6-phosphate (R02740, EC 5.3.1.9). Catalysed by glucose-6-phosphate isomerase: PGI1, 107622735.
alpha-D-Glucose 6-phosphate <=> D-Fructose 6-phosphate (R13199, EC 5.3.1.9). Catalysed by glucose-6-phosphate isomerase: PGI1, 107622735.
D-Glucose 1-phosphate <=> D-Glucose 6-phosphate (R08639, EC 5.4.2.2). Catalysed by phosphoglucomutase: 107617523, 107643898.
D-Glucose 6-phosphate <=> D-Glucose. ATP + D-Glucose <=> ADP + D-Glucose 6-phosphate (R00299, EC 2.7.1.1). Catalysed by hexokinase: HKL3 (107604932), 107619525, HXK1 (107630187), 107632476, 107643137, 107644441, HXK3 (107645311).
D-Gluconic acid <=> 6-Phospho-D-gluconate. ATP + D-Gluconic acid <=> ADP + 6-Phospho-D-gluconate (R01737, EC 2.7.1.12). Catalysed by gluconokinase: 107638258, 107643165.
D-Glucose 6-phosphate <=> D-Fructose 6-phosphate (R00771, EC 5.3.1.9). Catalysed by glucose-6-phosphate isomerase: PGI1, 107622735.
D-Glucose 6-phosphate <=> 1D-myo-Inositol 3-phosphate (R07324, EC 5.5.1.4). Catalysed by myo-inositol-1-phosphate synthase: 107622660, MIPS1 (107631108).
1D-myo-Inositol 3-phosphate <=> myo-Inositol. 1D-myo-Inositol 3-phosphate + H2O <=> myo-Inositol + Orthophosphate (R01187, EC 3.1.3.25). Catalysed by myo-inositol-1(or 4)-monophosphatase: 107627580, IMPL1 (107630045); inositol-phosphate phosphatase / L-galactose 1-phosphate phosphatase: 107636682, 107638701; inositol-phosphate phosphatase / L-galactose 1-phosphate phosphatase / histidinol-phosphatase: 107609158, 107613726.
1D-myo-Inositol 3-phosphate <=> myo-Inositol. ATP + myo-Inositol <=> ADP + 1D-myo-Inositol 3-phosphate (R07279, EC 2.7.1.64). Catalysed by 1D-myo-inositol 3-kinase: MIK (107609745).
Starch <=> D-Glucose 1-phosphate. Starch + Orthophosphate <=> Amylose + D-Glucose 1-phosphate (R02111, EC 2.4.1.1). Catalysed by glycogen phosphorylase: PHS2 (107609822), 107622571, 107623631, 107631837; 4-alpha-glucanotransferase: DPE2 (107604704), 107604820, 107621049.
Starch <=> Maltose + Dextrin. Starch <=> Dextrin + Maltose (R02112, EC 3.2.1.1, 3.2.1.2). Catalysed by alpha-amylase: AMY3 (107631904), 107637326, 107640526, AMY2 (107645337), AMY1 (107647769), 107647772; beta-amylase: CT-BMY (107628882), 107629936, 107630673, BAM7 (107634998), BMY2 (107642442), BAM1 (107644062).
Maltodextrin <=> Maltose. Maltodextrin + H2O <=> Maltose (R11262, EC 3.2.1.1, 3.2.1.2). Catalysed by alpha-amylase: AMY3, 107637326, 107640526, AMY2, AMY1, 107647772; beta-amylase: CT-BMY, 107629936, 107630673, BAM7, BMY2, BAM1.
alpha,alpha-Trehalose <=> D-Glucose. alpha,alpha-Trehalose + H2O <=> 2 D-Glucose (R00010, EC 3.2.1.28). Catalysed by alpha,alpha-trehalase: TRE1 (107635532).
Naringenin <=> Eriodictyol. Naringenin + [Reduced NADPH---hemoprotein reductase] + Oxygen <=> Eriodictyol + [Oxidized NADPH---hemoprotein reductase] + H2O (R02442, EC 1.14.14.82). Catalysed by flavonoid 3'-monooxygenase: TT7 (107623580).
Eriodictyol <=> Taxifolin. Eriodictyol + 2-Oxoglutarate + Oxygen <=> Taxifolin + Succinate + CO2 (R03640, EC 1.14.11.9). Catalysed by naringenin 3-dioxygenase: F3H.
Taxifolin <=> Quercetin. Taxifolin + 2-Oxoglutarate + Oxygen <=> Quercetin + Succinate + CO2 + H2O (R02160, EC 1.14.20.6). Catalysed by flavonol synthase: FLS1 (107609791), 107617070.
Isoquercitrin <=> Rutin. Isoquercitrin + UDP-L-rhamnose <=> Rutin + UDP (R04900, EC 2.4.1.159). Catalysed by flavonol-3-O-glucoside L-rhamnosyltransferase: 107619647.
Isoquercitrin <=> Quercetin 3-O-beta-D-glucosyl-(1->2)-beta-D-glucoside. Isoquercitrin + UDP-glucose <=> Quercetin 3-O-beta-D-glucosyl-(1->2)-beta-D-glucoside + UDP (R06812, EC 2.4.1.239). Catalysed by flavonol-3-O-glucoside/galactoside glucosyltransferase: 107610559, 107610569, 107613915, 107614329, 107614535, 107619965, 107629806, 107634224, 107643187, 110262351.
Dihydromyricetin <=> Myricetin. Dihydromyricetin + 2-Oxoglutarate + Oxygen <=> Myricetin + Succinate + CO2 + H2O (R06539, EC 1.14.20.6). Catalysed by flavonol synthase: FLS1, 107617070.
Pentahydroxyflavanone <=> Dihydromyricetin. Pentahydroxyflavanone + 2-Oxoglutarate + Oxygen <=> Dihydromyricetin + Succinate + CO2 (R05039, EC 1.14.11.9). Catalysed by naringenin 3-dioxygenase: F3H.
Eriodictyol <=> Luteolin. Eriodictyol + [Reduced NADPH---hemoprotein reductase] + Oxygen <=> Luteolin + [Oxidized NADPH---hemoprotein reductase] + 2 H2O (R12279, EC 1.14.19.76). Catalysed by flavone synthase II: 107634112.
Apigenin <=> Luteolin. Apigenin + [Reduced NADPH---hemoprotein reductase] + Oxygen <=> Luteolin + [Oxidized NADPH---hemoprotein reductase] + H2O (R06537, EC 1.14.14.82). Catalysed by flavonoid 3'-monooxygenase: TT7.
Naringenin <=> Apigenin. Naringenin + [Reduced NADPH---hemoprotein reductase] + Oxygen <=> Apigenin + [Oxidized NADPH---hemoprotein reductase] + 2 H2O (R12278, EC 1.14.19.76). Catalysed by flavone synthase II: 107634112.
O-Succinyl-L-homoserine <=> Succinate + L-Cystathionine. O-Succinyl-L-homoserine + L-Cysteine <=> L-Cystathionine + Succinate (R03260, EC 2.5.1.48). Catalysed by cystathionine gamma-synthase: 107622851, 107635351.
Succinate <=> Succinyl-CoA. GTP + Succinate + CoA <=> GDP + Orthophosphate + Succinyl-CoA (R00432, EC 6.2.1.4). Catalysed by succinyl-CoA synthetase alpha subunit: 107644599; succinyl-CoA synthetase beta subunit: 107625004.
Succinate <=> Succinyl-CoA. ITP + Succinate + CoA <=> IDP + Orthophosphate + Succinyl-CoA (R00727, EC 6.2.1.4). Catalysed by succinyl-CoA synthetase alpha subunit: 107644599; succinyl-CoA synthetase beta subunit: 107625004.
Succinate <=> Fumarate. Quinone + Succinate <=> Hydroquinone + Fumarate (R02164, EC 1.3.5.1). Catalysed by succinate dehydrogenase (ubiquinone) flavoprotein subunit: 107642871; succinate dehydrogenase (ubiquinone) iron-sulfur subunit: 107635261, 107647454; succinate dehydrogenase (ubiquinone) cytochrome b560 subunit: 107629966; succinate dehydrogenase (ubiquinone) subunit 4: 107608962, 107625186, 107638323.
L-Threonine <=> Glycine. L-Threonine <=> Glycine + Acetaldehyde (R00751, EC 4.1.2.48). Catalysed by threonine aldolase: 107618416, 107645773.
L-Threonine <=> 2-Oxobutanoate. L-Threonine <=> 2-Oxobutanoate + Ammonia (R00996, EC 4.3.1.19). Catalysed by threonine dehydratase: OMR1.
Daidzein <=> 2'-Hydroxydaidzein. Daidzein + [Reduced NADPH---hemoprotein reductase] + Oxygen <=> 2'-Hydroxydaidzein + [Oxidized NADPH---hemoprotein reductase] + H2O (R06606, EC 1.14.14.90). Catalysed by isoflavone/4'-methoxyisoflavone 2'-hydroxylase: 107627314, 107632124, 107638257, 107639093, 107642734, 107642736, 107642737.
Daidzein <=> Isoformononetin. Daidzein + S-Adenosyl-L-methionine <=> Isoformononetin + S-Adenosyl-L-homocysteine (R07724, EC 2.1.1.150). Catalysed by isoflavone-7-O-methyltransferase: 107612696, 107635412, 107635414, 107635489, 107635490, 107635608, 107635609, 107638164, 107638166, 107638167, 107638188, 107644738.
Formononetin <=> Calycosin. Formononetin + [Reduced NADPH---hemoprotein reductase] + Oxygen <=> Calycosin + [Oxidized NADPH---hemoprotein reductase] + H2O (R03006, EC 1.14.14.88). Catalysed by isoflavone 3'-hydroxylase: 107631471, 107634717, 107639094.
Pseudobaptigenin <=> 2',7-Dihydroxy-4',5'-methylenedioxyisoflavone. Pseudobaptigenin + [Reduced NADPH---hemoprotein reductase] + Oxygen <=> 2',7-Dihydroxy-4',5'-methylenedioxyisoflavone + [Oxidized NADPH---hemoprotein reductase] + H2O (R07746, EC 1.14.14.90). Catalysed by isoflavone/4'-methoxyisoflavone 2'-hydroxylase: 107627314, 107632124, 107638257, 107639093, 107642734, 107642736, 107642737.
2',7-Dihydroxy-4',5'-methylenedioxyisoflavone <=> (+)-Sophorol. 2',7-Dihydroxy-4',5'-methylenedioxyisoflavone + NADPH + H+ <=> (+)-Sophorol + NADP+ (R07747, EC 1.3.1.45). Catalysed by 2'-hydroxyisoflavone reductase: 107642895.
Abscisate <=> 8'-Hydroxyabscisate. Abscisate + [Reduced NADPH---hemoprotein reductase] + Oxygen <=> 8'-Hydroxyabscisate + [Oxidized NADPH---hemoprotein reductase] + H2O (R07202, EC 1.14.14.137). Catalysed by (+)-abscisic acid 8'-hydroxylase: 107605673, 107623345, 107624180, CYP707A4 (107624341), 107642454.
Abscisate <=> Abscisic acid glucose ester. Abscisate + UDP-glucose <=> Abscisic acid glucose ester + UDP (R07575, EC 2.4.1.263). Catalysed by abscisate beta-glucosyltransferase: 107624293.
dTDP-L-rhamnose <=> dTDP-4-oxo-6-deoxy-D-glucose. dTDP-L-rhamnose + NADP+ <=> dTDP-4-oxo-6-deoxy-D-glucose + NADPH + H+ (R08935, EC 1.1.1.-). Catalysed by 3,5-epimerase/4-reductase: 107630850, NRS/ER (107642975).
(6E)-8-Hydroxygeraniol <=> (6E)-8-Oxogeranial. (6E)-8-Hydroxygeraniol + 2 NADP+ <=> (6E)-8-Oxogeranial + 2 NADPH + 2 H+ (R08499, EC 1.1.1.324). Catalysed by 8-hydroxygeraniol dehydrogenase: 107642290, 107642291, 107642292, 107642293, 107642295.
Geranyl diphosphate <=> all-trans-Nonaprenyl diphosphate. Geranyl diphosphate + 7 Isopentenyl diphosphate <=> all-trans-Nonaprenyl diphosphate + 7 Diphosphate (R09250, EC 2.5.1.84). Catalysed by all-trans-nonaprenyl-diphosphate synthase: 107613812.
Liquiritigenin <=> 6,7,4'-Trihydroxyflavanone. Liquiritigenin + NADPH + H+ + Oxygen <=> 6,7,4'-Trihydroxyflavanone + NADP+ + H2O (R07711, EC 1.14.13.-). Catalysed by flavonoid 6-hydroxylase: 107618623.
6,7,4'-Trihydroxyflavanone <=> 2,6,7,4'-Tetrahydroxyisoflavanone. 6,7,4'-Trihydroxyflavanone + Oxygen + [Reduced NADPH---hemoprotein reductase] <=> 2,6,7,4'-Tetrahydroxyisoflavanone + H2O + [Oxidized NADPH---hemoprotein reductase] (R07715, EC 1.14.14.87). Catalysed by 2-hydroxyisoflavanone synthase: 107631190.
Genistein <=> Biochanin A. S-Adenosyl-L-methionine + Genistein <=> S-Adenosyl-L-homocysteine + Biochanin A (R02931, EC 2.1.1.46, 2.1.1.212). Catalysed by 2,7,4'-trihydroxyisoflavanone 4'-O-methyltransferase / isoflavone 4'-O-methyltransferase: 107631191.
delta-Carotene <=> epsilon-Carotene (R07840, EC 5.5.1.18). Catalysed by lycopene epsilon-cyclase: LUT2.
beta-Carotene <=> 9-cis-beta-Carotene (R10282, EC 5.2.1.14). Catalysed by beta-carotene isomerase: 107646209.
9-cis-beta-Carotene <=> 9-cis-10'-Apo-beta-carotenal. 9-cis-beta-Carotene + Oxygen <=> 9-cis-10'-Apo-beta-carotenal + beta-Ionone (R10557, EC 1.13.11.68). Catalysed by 9-cis-beta-carotene 9',10'-cleaving dioxygenase: CCD7 (107605287).
9-cis-10'-Apo-beta-carotenal <=> Carlactone. 9-cis-10'-Apo-beta-carotenal + 2 Oxygen <=> Carlactone + (2E,4E,6E)-7-Hydroxy-4-methylhepta-2,4,6-trienal (R10558, EC 1.13.11.69). Catalysed by carlactone synthase / all-trans-10'-apo-beta-carotenal 13,14-cleaving dioxygenase: CCD8 (107623923).
Links Echinenone and 3'-Hydroxyechinenone. Echinenone + 2 Reduced ferredoxin + H+ + Oxygen <=> 3'-Hydroxyechinenone + 2 Oxidized ferredoxin + H2O (R07561, EC 1.14.15.24). Catalysed by beta-carotene 3-hydroxylase: 107644881.
Links 3'-Hydroxyechinenone and Adonixanthin. 3'-Hydroxyechinenone + 2 Reduced ferredoxin + H+ + Oxygen <=> Adonixanthin + 2 Oxidized ferredoxin + H2O (R07569, EC 1.14.15.24). Catalysed by beta-carotene 3-hydroxylase: 107644881.
Echinenone <=> 3-Hydroxyechinenone. Echinenone + 2 Reduced ferredoxin + H+ + Oxygen <=> 3-Hydroxyechinenone + 2 Oxidized ferredoxin + H2O (R07562, EC 1.14.15.24). Catalysed by beta-carotene 3-hydroxylase: 107644881.
3-Hydroxyechinenone <=> Adonixanthin. 3-Hydroxyechinenone + 2 Reduced ferredoxin + H+ + Oxygen <=> Adonixanthin + 2 Oxidized ferredoxin + H2O (R07570, EC 1.14.15.24). Catalysed by beta-carotene 3-hydroxylase: 107644881.
Violaxanthin <=> Capsorubin (R07320, EC 5.3.99.8). Catalysed by capsanthin/capsorubin synthase: 107614532.
Antheraxanthin <=> Capsanthin (R07321, EC 5.3.99.8). Catalysed by capsanthin/capsorubin synthase: 107614532.
Dihydrokaempferol <=> Taxifolin. Dihydrokaempferol + [Reduced NADPH---hemoprotein reductase] + Oxygen <=> Taxifolin + [Oxidized NADPH---hemoprotein reductase] + H2O (R03124, EC 1.14.14.82). Catalysed by flavonoid 3'-monooxygenase: TT7.
Dihydrokaempferol <=> Kaempferol. Dihydrokaempferol + 2-Oxoglutarate + Oxygen <=> Kaempferol + Succinate + CO2 + H2O (R03126, EC 1.14.20.6). Catalysed by flavonol synthase: FLS1, 107617070.
Kaempferol <=> Quercetin. Kaempferol + [Reduced NADPH---hemoprotein reductase] + Oxygen <=> Quercetin + [Oxidized NADPH---hemoprotein reductase] + H2O (R06538, EC 1.14.14.82). Catalysed by flavonoid 3'-monooxygenase: TT7.
Kaempferol 3-O-glucoside <=> Kaempferol 3-O-beta-D-glucosyl-(1->2)-beta-D-glucoside. Kaempferol 3-O-glucoside + UDP-glucose <=> Kaempferol 3-O-beta-D-glucosyl-(1->2)-beta-D-glucoside + UDP (R06804, EC 2.4.1.239). Catalysed by flavonol-3-O-glucoside/galactoside glucosyltransferase: 107610559, 107610569, 107613915, 107614329, 107614535, 107619965, 107629806, 107634224, 107643187, 110262351.
Kaempferol 3-O-glucoside <=> Kaempferol-3-O-rutinoside. Kaempferol 3-O-glucoside + UDP-L-rhamnose <=> Kaempferol-3-O-rutinoside + UDP (R12046, EC 2.4.1.159). Catalysed by flavonol-3-O-glucoside L-rhamnosyltransferase: 107619647.
